A KEGG organism pathway
Organism: Trichoplax adhaerens (placozoan) (Eukaryotes > Animals > other Eumetazoa > Placozoans) (part 2 of 2)
Genes are placed on KEGG's reference pathway by orthology. The organism may not use every step.

Further reactions
ATP + Glycerol <=> ADP + sn-Glycerol 3-phosphate (R00847, EC 2.7.1.30). Catalysed by glycerol kinase: TRIADDRAFT_20207.
ATP + 1-Acylglycerol <=> ADP + 1-Acyl-sn-glycerol 3-phosphate (R02757, EC 2.7.1.94). Catalysed by acylglycerol kinase: TRIADDRAFT_61027.
Links 1-Acylglycerol and Glycerol. 1-Acylglycerol + H2O <=> Glycerol + Fatty acid (R01351, EC 3.1.1.23). Catalysed by acylglycerol lipase: TRIADDRAFT_52533; abhydrolase domain-containing protein 16A: TRIADDRAFT_53422.
Links D-Glyceraldehyde and D-Glycerate. D-Glyceraldehyde + NAD+ + H2O <=> D-Glycerate + NADH + H+ (R01752, EC 1.2.1.3). Catalysed by aldehyde dehydrogenase (NAD+): TRIADDRAFT_23891, TRIADDRAFT_37388, TRIADDRAFT_59449, TRIADDRAFT_62530; aldehyde dehydrogenase family 9 member A1: TRIADDRAFT_21102; aldehyde dehydrogenase family 7 member A1: TRIADDRAFT_35608.
Links Triacylglycerol and 1,2-Diacyl-sn-glycerol. Triacylglycerol + H2O <=> 1,2-Diacyl-sn-glycerol + Fatty acid (R02250, EC 3.1.1.3). Catalysed by pancreatic triacylglycerol lipase: TRIADDRAFT_57866, TRIADDRAFT_64060, TRIADDRAFT_64061; pancreatic lipase-related protein 1: TRIADDRAFT_57869; gastric triacylglycerol lipase: TRIADDRAFT_22609.
1,2-Diacyl-sn-glycerol <=> Phosphatidate. Phosphatidate + H2O <=> 1,2-Diacyl-sn-glycerol + Orthophosphate (R02239, EC 3.1.3.4). Catalysed by phospholipid phosphatase: TRIADDRAFT_64077; phosphatidate phosphatase LPIN: TRIADDRAFT_64321.
Phosphatidylserine <=> Phosphatidylethanolamine. Phosphatidylserine <=> Phosphatidylethanolamine + CO2 (R02055, EC 4.1.1.65). Catalysed by phosphatidylserine decarboxylase: TRIADDRAFT_22345.
Phosphatidylethanolamine <=> Phosphatidate. Phosphatidylethanolamine + H2O <=> Ethanolamine + Phosphatidate (R02051, EC 3.1.4.4). Catalysed by phospholipase D3/4: TRIADDRAFT_18345.
Phosphatidate <=> CDP-diacylglycerol. CTP + Phosphatidate <=> Diphosphate + CDP-diacylglycerol (R01799, EC 2.7.7.41). Catalysed by phosphatidate cytidylyltransferase: TRIADDRAFT_50693.
Phosphatidylcholine <=> Phosphatidate. Phosphatidylcholine + H2O <=> Phosphatidate + Choline (R01310, EC 3.1.4.4). Catalysed by phospholipase D3/4: TRIADDRAFT_18345.
Phosphatidate <=> 1-Acyl-sn-glycerol 3-phosphate. Phosphatidate + CoA <=> 1-Acyl-sn-glycerol 3-phosphate + Acyl-CoA (R02241, EC 2.3.1.51). Catalysed by lysophosphatidate acyltransferase: TRIADDRAFT_53227, TRIADDRAFT_53228; lysocardiolipin and lysophospholipid acyltransferase: TRIADDRAFT_52645; lysophosphatidic acid acyltransferase / lysophosphatidylinositol acyltransferase: TRIADDRAFT_56473; lysophosphatidiate acyltransferase: TRIADDRAFT_57942.
1,2-Diacyl-sn-glycerol <=> Phosphatidate. ATP + 1,2-Diacyl-sn-glycerol <=> ADP + Phosphatidate (R02240, EC 2.7.1.107). Catalysed by diacylglycerol kinase (ATP): TRIADDRAFT_21777, TRIADDRAFT_52046.
Links Triacylglycerol and 1,2-Diacyl-sn-glycerol. Triacylglycerol + CoA <=> 1,2-Diacyl-sn-glycerol + Acyl-CoA (R02251, EC 2.3.1.20). Catalysed by diacylglycerol O-acyltransferase 1: TRIADDRAFT_35841.
Phosphatidylcholine <=> (9Z,12Z,15Z)-Octadecatrienoic acid. Phosphatidylcholine + H2O <=> 1-Acyl-sn-glycero-3-phosphocholine + (9Z,12Z,15Z)-Octadecatrienoic acid (R07859, EC 3.1.1.4). Catalysed by secretory phospholipase A2: TRIADDRAFT_25131, TRIADDRAFT_30578, TRIADDRAFT_34400, TRIADDRAFT_51761, TRIADDRAFT_60284, TRIADDRAFT_63140.
Phosphatidylethanolamine <=> 1,2-Diacyl-sn-glycerol. Phosphatidylethanolamine + H2O <=> 1,2-Diacyl-sn-glycerol + Ethanolamine phosphate (R02052, EC 3.1.4.62). Catalysed by ceramide phosphoethanolamine synthase / phosphatidylethanolamine phospholipase C: TRIADDRAFT_51176.
Phosphatidylethanolamine <=> Phosphatidyl-N-methylethanolamine. S-Adenosyl-L-methionine + Phosphatidylethanolamine <=> S-Adenosyl-L-homocysteine + Phosphatidyl-N-methylethanolamine (R02056, EC 2.1.1.17). Catalysed by phosphatidylethanolamine/phosphatidyl-N-methylethanolamine N-methyltransferase: TRIADDRAFT_19455.
Phosphatidyl-N-methylethanolamine <=> Phosphatidyl-N-dimethylethanolamine. S-Adenosyl-L-methionine + Phosphatidyl-N-methylethanolamine <=> S-Adenosyl-L-homocysteine + Phosphatidyl-N-dimethylethanolamine (R03424, EC 2.1.1.71). Catalysed by phosphatidylethanolamine/phosphatidyl-N-methylethanolamine N-methyltransferase: TRIADDRAFT_19455.
Phosphatidyl-N-dimethylethanolamine <=> Phosphatidylcholine. S-Adenosyl-L-methionine + Phosphatidyl-N-dimethylethanolamine <=> S-Adenosyl-L-homocysteine + Phosphatidylcholine (R01320, EC 2.1.1.71). Catalysed by phosphatidylethanolamine/phosphatidyl-N-methylethanolamine N-methyltransferase: TRIADDRAFT_19455.
Phosphatidylethanolamine <=> 1,2-Diacyl-sn-glycerol. CDP-ethanolamine + 1,2-Diacyl-sn-glycerol <=> CMP + Phosphatidylethanolamine (R02057, EC 2.7.8.1). Catalysed by choline/ethanolamine phosphotransferase: TRIADDRAFT_19734.
ADP <=> ATP. ATP + NDP <=> ADP + Nucleoside triphosphate (R00331, EC 2.7.4.6). Catalysed by nucleoside-diphosphate kinase: TRIADDRAFT_49508, TRIADDRAFT_51403, TRIADDRAFT_58087; adenylate/nucleoside-diphosphate kinase: TRIADDRAFT_30390.
L-Ornithine <=> L-Glutamate 5-semialdehyde. L-Ornithine + 2-Oxoglutarate <=> L-Glutamate 5-semialdehyde + L-Glutamate (R00667, EC 2.6.1.13). Catalysed by ornithine--oxo-acid transaminase: TRIADDRAFT_28327.
L-Ornithine <=> Putrescine. L-Ornithine <=> Putrescine + CO2 (R00670, EC 4.1.1.17). Catalysed by ornithine decarboxylase: TRIADDRAFT_19621, TRIADDRAFT_27475, TRIADDRAFT_31473, TRIADDRAFT_31500, TRIADDRAFT_52094, TRIADDRAFT_53993, TRIADDRAFT_60902, TRIADDRAFT_60904, TRIADDRAFT_60920, TRIADDRAFT_60921, TRIADDRAFT_62377.
S-Adenosylmethioninamine + Putrescine <=> Spermidine. S-Adenosylmethioninamine + Putrescine <=> 5'-Methylthioadenosine + Spermidine (R01920, EC 2.5.1.16). Catalysed by spermidine synthase: TRIADDRAFT_57643.
sn-Glycerol 3-phosphate <=> Glycerone phosphate. sn-Glycerol 3-phosphate + NAD+ <=> Glycerone phosphate + NADH + H+ (R00842, EC 1.1.1.8). Catalysed by glycerol-3-phosphate dehydrogenase (NAD+): TRIADDRAFT_38307.
sn-Glycerol 3-phosphate <=> Glycerone phosphate. sn-Glycerol 3-phosphate + FAD <=> Glycerone phosphate + FADH2 (R00848, EC 1.1.5.3). Catalysed by glycerol-3-phosphate dehydrogenase: TRIADDRAFT_64277.
sn-Glycerol 3-phosphate <=> 1-Acyl-sn-glycerol 3-phosphate. sn-Glycerol 3-phosphate + Acyl-CoA <=> 1-Acyl-sn-glycerol 3-phosphate + CoA (R00851, EC 2.3.1.15). Catalysed by glycerol-3-phosphate O-acyltransferase 3/4: TRIADDRAFT_31283, TRIADDRAFT_50933.
D-Ribulose 5-phosphate <=> D-Xylulose 5-phosphate (R01529, EC 5.1.3.1). Catalysed by ribulose-phosphate 3-epimerase: TRIADDRAFT_21066.
4-Hydroxy-3-polyprenylbenzoate <=> 3,4-Dihydroxy-5-polyprenylbenzoate. 4-Hydroxy-3-polyprenylbenzoate + 2 Reduced [2Fe-2S] ferredoxin + Oxygen + 2 H+ <=> 3,4-Dihydroxy-5-polyprenylbenzoate + 2 Oxidized [2Fe-2S] ferredoxin + H2O (R08770, EC 1.14.15.45). Catalysed by 4-hydroxy-3-polyprenylbenzoate 5-hydroxylase / 2-methoxy-6-polyprenylphenol 4-hydroxylase: TRIADDRAFT_33826.
3,4-Dihydroxy-5-polyprenylbenzoate <=> 3-Methoxy-4-hydroxy-5-polyprenylbenzoate. 3,4-Dihydroxy-5-polyprenylbenzoate + S-Adenosyl-L-methionine <=> 3-Methoxy-4-hydroxy-5-polyprenylbenzoate + S-Adenosyl-L-homocysteine (R08771, EC 2.1.1.114). Catalysed by polyprenyldihydroxybenzoate methyltransferase / 3-demethylubiquinol 3-O-methyltransferase: TRIADDRAFT_61065.
3-Methoxy-4-hydroxy-5-polyprenylbenzoate <=> 2-Polyprenyl-6-methoxyphenol. 3-Methoxy-4-hydroxy-5-polyprenylbenzoate <=> 2-Polyprenyl-6-methoxyphenol + CO2 (R08772, EC 4.1.1.130). Catalysed by 4-hydroxy-3-methoxy-5-polyprenylbenzoate decarboxylase: TRIADDRAFT_20604.
2-Polyprenyl-6-methoxyphenol <=> 2-Polyprenyl-6-methoxy-1,4-benzoquinone. 2-Polyprenyl-6-methoxyphenol + Oxygen <=> 2-Polyprenyl-6-methoxy-1,4-benzoquinone + H2O (R08773, EC 1.14.13.-). Catalysed by 4-hydroxy-3-polyprenylbenzoate 5-hydroxylase / 2-methoxy-6-polyprenylphenol 4-hydroxylase: TRIADDRAFT_33826.
2-Polyprenyl-6-methoxy-1,4-benzoquinone <=> 2-Polyprenyl-3-methyl-6-methoxy-1,4-benzoquinone. 2-Polyprenyl-6-methoxy-1,4-benzoquinone + S-Adenosyl-L-methionine <=> 2-Polyprenyl-3-methyl-6-methoxy-1,4-benzoquinone + S-Adenosyl-L-homocysteine (R08774). Catalysed by 2-methoxy-6-polyprenyl-1,4-benzoquinol methylase: TRIADDRAFT_20328.
2-Polyprenyl-3-methyl-5-hydroxy-6-methoxy-1,4-benzoquinone <=> Ubiquinone. 2-Polyprenyl-3-methyl-5-hydroxy-6-methoxy-1,4-benzoquinone + S-Adenosyl-L-methionine <=> Ubiquinone + S-Adenosyl-L-homocysteine (R08781, EC 2.1.1.64). Catalysed by polyprenyldihydroxybenzoate methyltransferase / 3-demethylubiquinol 3-O-methyltransferase: TRIADDRAFT_61065.
2-Polyprenyl-3-methyl-6-methoxy-1,4-benzoquinone <=> 2-Polyprenyl-3-methyl-5-hydroxy-6-methoxy-1,4-benzoquinone. 2-Polyprenyl-3-methyl-6-methoxy-1,4-benzoquinone + NADH + Oxygen <=> 2-Polyprenyl-3-methyl-5-hydroxy-6-methoxy-1,4-benzoquinone + NAD+ + H2O (R13408, EC 1.14.13.253). Catalysed by 3-demethoxyubiquinone 3-hydroxylase (NADH): TRIADDRAFT_24662.
D-Fructose 6-phosphate <=> D-Fructose 1,6-bisphosphate. ATP + D-Fructose 6-phosphate <=> ADP + D-Fructose 1,6-bisphosphate (R00756, EC 2.7.1.11). Catalysed by 6-phosphofructokinase 1: TRIADDRAFT_28803.
D-Fructose 1,6-bisphosphate <=> Glycerone phosphate + D-Glyceraldehyde 3-phosphate (R01068, EC 4.1.2.13). Catalysed by fructose-bisphosphate aldolase, class I: TRIADDRAFT_38271.
D-Glyceraldehyde 3-phosphate <=> Glycerone phosphate (R01015, EC 5.3.1.1). Catalysed by triosephosphate isomerase (TIM): TRIADDRAFT_38509.
D-Glyceraldehyde 3-phosphate <=> 3-Phospho-D-glyceroyl phosphate. D-Glyceraldehyde 3-phosphate + Orthophosphate + NAD+ <=> 3-Phospho-D-glyceroyl phosphate + NADH + H+ (R01061, EC 1.2.1.12). Catalysed by glyceraldehyde 3-phosphate dehydrogenase (phosphorylating): TRIADDRAFT_64020.
D-Glyceraldehyde 3-phosphate + D-Fructose 6-phosphate <=> D-Erythrose 4-phosphate + D-Xylulose 5-phosphate. D-Fructose 6-phosphate + D-Glyceraldehyde 3-phosphate <=> D-Erythrose 4-phosphate + D-Xylulose 5-phosphate (R01067, EC 2.2.1.1). Catalysed by transketolase: TRIADDRAFT_37809.
D-Glyceraldehyde 3-phosphate + Sedoheptulose 7-phosphate <=> D-Xylulose 5-phosphate + D-Ribose 5-phosphate. Sedoheptulose 7-phosphate + D-Glyceraldehyde 3-phosphate <=> D-Ribose 5-phosphate + D-Xylulose 5-phosphate (R01641, EC 2.2.1.1). Catalysed by transketolase: TRIADDRAFT_37809.
D-Ribose 5-phosphate <=> 5-Phospho-alpha-D-ribose 1-diphosphate. ATP + D-Ribose 5-phosphate <=> AMP + 5-Phospho-alpha-D-ribose 1-diphosphate (R01049, EC 2.7.6.1). Catalysed by ribose-phosphate pyrophosphokinase: TRIADDRAFT_25357.
D-Ribose 5-phosphate <=> D-Ribulose 5-phosphate (R01056, EC 5.3.1.6). Catalysed by ribose 5-phosphate isomerase A: TRIADDRAFT_58573.
D-Glyceraldehyde 3-phosphate + Sedoheptulose 7-phosphate <=> D-Erythrose 4-phosphate + D-Fructose 6-phosphate. Sedoheptulose 7-phosphate + D-Glyceraldehyde 3-phosphate <=> D-Erythrose 4-phosphate + D-Fructose 6-phosphate (R08575, EC 2.2.1.2). Catalysed by transaldolase: TRIADDRAFT_38460.
D-Fructose 6-phosphate <=> D-Fructose 1,6-bisphosphate. D-Fructose 1,6-bisphosphate + H2O <=> D-Fructose 6-phosphate + Orthophosphate (R00762, EC 3.1.3.11). Catalysed by fructose-1,6-bisphosphatase I: TRIADDRAFT_37385.
2-Oxoadipate <=> Glutaryl-CoA. 2-Oxoadipate + CoA + NAD+ <=> Glutaryl-CoA + CO2 + NADH + H+ (R01933, EC 1.2.1.-). Catalysed by dihydrolipoyl dehydrogenase: TRIADDRAFT_63944; 2-oxoglutarate dehydrogenase E2 component (dihydrolipoamide succinyltransferase): TRIADDRAFT_61268; 2-oxoadipate dehydrogenase E1 component: TRIADDRAFT_19360.
Glutaryl-CoA <=> Crotonoyl-CoA. Glutaryl-CoA + Electron-transferring flavoprotein <=> Crotonoyl-CoA + Reduced electron-transferring flavoprotein + CO2 (R02488, EC 1.3.8.6). Catalysed by glutaryl-CoA dehydrogenase: TRIADDRAFT_63329.
L-2-Aminoadipate 6-semialdehyde <=> N6-(L-1,3-Dicarboxypropyl)-L-lysine. N6-(L-1,3-Dicarboxypropyl)-L-lysine + NAD+ + H2O <=> L-Glutamate + L-2-Aminoadipate 6-semialdehyde + NADH + H+ (R02313, EC 1.5.1.9). Catalysed by alpha-aminoadipic semialdehyde synthase: TRIADDRAFT_36926.
N6-(L-1,3-Dicarboxypropyl)-L-lysine <=> L-Lysine. N6-(L-1,3-Dicarboxypropyl)-L-lysine + NADP+ + H2O <=> L-Lysine + 2-Oxoglutarate + NADPH + H+ (R00716, EC 1.5.1.8). Catalysed by alpha-aminoadipic semialdehyde synthase: TRIADDRAFT_36926.
L-2-Aminoadipate <=> L-2-Aminoadipate 6-semialdehyde. L-2-Aminoadipate 6-semialdehyde + NAD+ + H2O <=> L-2-Aminoadipate + NADH + H+ (R03102, EC 1.2.1.31). Catalysed by aldehyde dehydrogenase family 7 member A1: TRIADDRAFT_35608.
L-2-Aminoadipate <=> L-2-Aminoadipate 6-semialdehyde. L-2-Aminoadipate 6-semialdehyde + NADP+ + H2O <=> L-2-Aminoadipate + NADPH + H+ (R03103, EC 1.2.1.31). Catalysed by aldehyde dehydrogenase family 7 member A1: TRIADDRAFT_35608.
Cephalosporin C <=> (7R)-7-(5-Carboxy-5-oxopentanoyl)aminocephalosporinate. Cephalosporin C + H2O + Oxygen <=> (7R)-7-(5-Carboxy-5-oxopentanoyl)aminocephalosporinate + Ammonia + Hydrogen peroxide (R07400, EC 1.4.3.3). Catalysed by D-amino-acid oxidase: TRIADDRAFT_60526, TRIADDRAFT_60527, TRIADDRAFT_64116.
S-Adenosyl-L-methionine <=> S-Adenosylmethioninamine. S-Adenosyl-L-methionine + H+ <=> S-Adenosylmethioninamine + CO2 (R00178, EC 4.1.1.50). Catalysed by S-adenosylmethionine decarboxylase: TRIADDRAFT_56768.
L-Arginine <=> Urea + L-Ornithine. L-Arginine + H2O <=> L-Ornithine + Urea (R00551, EC 3.5.3.1). Catalysed by arginase: TRIADDRAFT_52723.
L-Arginine <=> L-Citrulline. 2 L-Arginine + 4 Oxygen + 3 NADPH + 3 H+ <=> 2 Nitric oxide + 2 L-Citrulline + 3 NADP+ + 4 H2O (R00557, EC 1.14.13.39). Catalysed by nitric-oxide synthase, brain: TRIADDRAFT_18893, TRIADDRAFT_19964, TRIADDRAFT_31504.
Propanoyl-CoA <=> (S)-Methylmalonyl-CoA. ATP + Propanoyl-CoA + HCO3- <=> ADP + Orthophosphate + (S)-Methylmalonyl-CoA (R01859, EC 6.4.1.3). Catalysed by propionyl-CoA carboxylase alpha subunit: TRIADDRAFT_49717; propionyl-CoA carboxylase beta subunit: TRIADDRAFT_34564, TRIADDRAFT_52211.
Isocitrate <=> 2-Oxoglutarate. Isocitrate + NAD+ <=> 2-Oxoglutarate + CO2 + NADH + H+ (R00709, EC 1.1.1.41). Catalysed by isocitrate dehydrogenase (NAD+): TRIADDRAFT_31316, TRIADDRAFT_54615, TRIADDRAFT_63943.
Isocitrate <=> Oxalosuccinate. Isocitrate + NADP+ <=> Oxalosuccinate + NADPH + H+ (R01899, EC 1.1.1.42). Catalysed by isocitrate dehydrogenase: TRIADDRAFT_23270, TRIADDRAFT_35221.
Oxalosuccinate <=> 2-Oxoglutarate. Oxalosuccinate <=> 2-Oxoglutarate + CO2 (R00268, EC 1.1.1.42). Catalysed by isocitrate dehydrogenase: TRIADDRAFT_23270, TRIADDRAFT_35221.
(S)-Malate <=> Fumarate. (S)-Malate <=> Fumarate + H2O (R01082, EC 4.2.1.2). Catalysed by fumarate hydratase, class I: TRIADDRAFT_50429; fumarate hydratase, class II: TRIADDRAFT_61292.
D-Glucose 1-phosphate <=> alpha-D-Glucose 6-phosphate (R00959, EC 5.4.2.2). Catalysed by phosphoglucomutase: TRIADDRAFT_29275; phosphoglucomutase / phosphopentomutase: TRIADDRAFT_26086.
alpha-D-Glucose 6-phosphate <=> beta-D-Glucose 6-phosphate (R02739, EC 5.1.3.15, 5.3.1.9). Catalysed by glucose-6-phosphate 1-epimerase: TRIADDRAFT_54524; glucose-6-phosphate isomerase: TRIADDRAFT_19465.
beta-D-Glucose 6-phosphate <=> D-Glucono-1,5-lactone 6-phosphate. beta-D-Glucose 6-phosphate + NADP+ <=> D-Glucono-1,5-lactone 6-phosphate + NADPH + H+ (R02736, EC 1.1.1.363, 1.1.1.49). Catalysed by glucose-6-phosphate 1-dehydrogenase: TRIADDRAFT_24087; hexose-6-phosphate dehydrogenase: TRIADDRAFT_20384.
D-Glucono-1,5-lactone 6-phosphate <=> 6-Phospho-D-gluconate. D-Glucono-1,5-lactone 6-phosphate + H2O <=> 6-Phospho-D-gluconate (R02035, EC 3.1.1.31). Catalysed by 6-phosphogluconolactonase: TRIADDRAFT_23609; hexose-6-phosphate dehydrogenase: TRIADDRAFT_20384.
6-Phospho-D-gluconate <=> D-Ribulose 5-phosphate. 6-Phospho-D-gluconate + NADP+ <=> D-Ribulose 5-phosphate + CO2 + NADPH + H+ (R01528, EC 1.1.1.44). Catalysed by 6-phosphogluconate dehydrogenase: TRIADDRAFT_64046.
6-Phospho-D-gluconate <=> D-Ribulose 5-phosphate. 6-Phospho-D-gluconate + NAD+ <=> D-Ribulose 5-phosphate + CO2 + NADH + H+ (R10221, EC 1.1.1.343). Catalysed by 6-phosphogluconate dehydrogenase: TRIADDRAFT_64046.
beta-D-Glucose 6-phosphate <=> D-Glucono-1,5-lactone 6-phosphate. beta-D-Glucose 6-phosphate + NAD+ <=> D-Glucono-1,5-lactone 6-phosphate + NADH + H+ (R10907, EC 1.1.1.363). Catalysed by glucose-6-phosphate 1-dehydrogenase: TRIADDRAFT_24087.
alpha-D-Glucose 6-phosphate <=> beta-D-Fructose 6-phosphate (R02740, EC 5.3.1.9). Catalysed by glucose-6-phosphate isomerase: TRIADDRAFT_19465.
alpha-D-Glucose 6-phosphate <=> D-Fructose 6-phosphate (R13199, EC 5.3.1.9). Catalysed by glucose-6-phosphate isomerase: TRIADDRAFT_19465.
D-Glucose 1-phosphate <=> D-Glucose 6-phosphate (R08639, EC 5.4.2.2). Catalysed by phosphoglucomutase: TRIADDRAFT_29275.
D-Glucose 6-phosphate <=> D-Glucose. ATP + D-Glucose <=> ADP + D-Glucose 6-phosphate (R00299, EC 2.7.1.1). Catalysed by hexokinase: TRIADDRAFT_50939.
D-Glucono-1,5-lactone <=> D-Gluconic acid. D-Glucono-1,5-lactone + H2O <=> D-Gluconic acid (R01519, EC 3.1.1.17). Catalysed by gluconolactonase: TRIADDRAFT_54463.
D-Glucose 6-phosphate <=> D-Fructose 6-phosphate (R00771, EC 5.3.1.9). Catalysed by glucose-6-phosphate isomerase: TRIADDRAFT_19465.
1D-myo-Inositol 3-phosphate <=> myo-Inositol. 1D-myo-Inositol 3-phosphate + H2O <=> myo-Inositol + Orthophosphate (R01187, EC 3.1.3.25). Catalysed by myo-inositol-1(or 4)-monophosphatase: TRIADDRAFT_52515.
Starch <=> D-Glucose 1-phosphate. Starch + Orthophosphate <=> Amylose + D-Glucose 1-phosphate (R02111, EC 2.4.1.1). Catalysed by glycogen phosphorylase: TRIADDRAFT_30133.
Starch <=> Maltose + Dextrin. Starch <=> Dextrin + Maltose (R02112, EC 3.2.1.1). Catalysed by alpha-amylase: TRIADDRAFT_58902.
Maltodextrin <=> Maltose. Maltodextrin + H2O <=> Maltose (R11262, EC 3.2.1.1). Catalysed by alpha-amylase: TRIADDRAFT_58902.
alpha,alpha-Trehalose <=> D-Glucose. alpha,alpha-Trehalose + H2O <=> 2 D-Glucose (R00010, EC 3.2.1.28). Catalysed by alpha,alpha-trehalase: TRIADDRAFT_64009.
Succinate <=> Succinyl-CoA. GTP + Succinate + CoA <=> GDP + Orthophosphate + Succinyl-CoA (R00432, EC 6.2.1.4). Catalysed by succinyl-CoA synthetase alpha subunit: TRIADDRAFT_61514; succinyl-CoA synthetase beta subunit: TRIADDRAFT_25488, TRIADDRAFT_55336.
Succinate <=> Succinyl-CoA. ITP + Succinate + CoA <=> IDP + Orthophosphate + Succinyl-CoA (R00727, EC 6.2.1.4). Catalysed by succinyl-CoA synthetase alpha subunit: TRIADDRAFT_61514; succinyl-CoA synthetase beta subunit: TRIADDRAFT_25488, TRIADDRAFT_55336.
Succinate <=> Fumarate. Quinone + Succinate <=> Hydroquinone + Fumarate (R02164, EC 1.3.5.1). Catalysed by succinate dehydrogenase (ubiquinone) flavoprotein subunit: TRIADDRAFT_38520; succinate dehydrogenase (ubiquinone) iron-sulfur subunit: TRIADDRAFT_63313; succinate dehydrogenase (ubiquinone) cytochrome b560 subunit: TRIADDRAFT_63107; succinate dehydrogenase (ubiquinone) membrane anchor subunit: TRIADDRAFT_55207.
L-Threonine <=> 2-Oxobutanoate. L-Threonine <=> 2-Oxobutanoate + Ammonia (R00996, EC 4.3.1.19). Catalysed by L-serine/L-threonine ammonia-lyase: TRIADDRAFT_28057.
Fe-coproporphyrin III <=> Coproporphyrin III. Fe-coproporphyrin III + 2 H+ <=> Coproporphyrin III + Fe2+ (R11329, EC 4.99.1.9). Catalysed by protoporphyrin/coproporphyrin ferrochelatase: TRIADDRAFT_50124.
Aminofructose 6-phosphate <=> Iminoerythrose 4-phosphate. Aminofructose 6-phosphate + D-Ribose 5-phosphate <=> Iminoerythrose 4-phosphate + Sedoheptulose 7-phosphate (R06590, EC 2.2.1.1). Catalysed by transketolase: TRIADDRAFT_37809.
AMP <=> ADP. ATP + AMP <=> 2 ADP (R00127, EC 2.7.4.3). Catalysed by adenylate kinase: TRIADDRAFT_18926, TRIADDRAFT_35113, TRIADDRAFT_50996, TRIADDRAFT_52831, TRIADDRAFT_53152; adenylate kinase: TRIADDRAFT_22704; adenylate/nucleoside-diphosphate kinase: TRIADDRAFT_30390.
AMP <=> IMP. AMP + H2O <=> IMP + Ammonia (R00181, EC 3.5.4.6). Catalysed by AMP deaminase: TRIADDRAFT_51147.
IMP <=> 1-(5'-Phosphoribosyl)-5-formamido-4-imidazolecarboxamide. IMP + H2O <=> 1-(5'-Phosphoribosyl)-5-formamido-4-imidazolecarboxamide (R01127, EC 3.5.4.10). Catalysed by phosphoribosylaminoimidazolecarboxamide formyltransferase / IMP cyclohydrolase: TRIADDRAFT_60868.
IMP <=> Xanthosine 5'-phosphate. IMP + NAD+ + H2O <=> Xanthosine 5'-phosphate + NADH + H+ (R01130, EC 1.1.1.205). Catalysed by IMP dehydrogenase: TRIADDRAFT_50297.
Xanthosine 5'-phosphate <=> Xanthosine. Xanthosine 5'-phosphate + H2O <=> Xanthosine + Orthophosphate (R02719, EC 3.1.3.5). Catalysed by 5'-nucleotidase: TRIADDRAFT_33290, TRIADDRAFT_64353; 5'-nucleotidase: TRIADDRAFT_31844, TRIADDRAFT_32243, TRIADDRAFT_57018.
Xanthosine <=> Xanthine. Xanthosine + Orthophosphate <=> Xanthine + alpha-D-Ribose 1-phosphate (R02297, EC 2.4.2.1). Catalysed by purine-nucleoside phosphorylase: TRIADDRAFT_51162, TRIADDRAFT_55524, TRIADDRAFT_55525.
Sulfate <=> Adenylyl sulfate. ATP + Sulfate <=> Diphosphate + Adenylyl sulfate (R00529, EC 2.7.7.4). Catalysed by 3'-phosphoadenosine 5'-phosphosulfate synthase: TRIADDRAFT_22394.
N-Acetylornithine <=> L-Ornithine. N-Acetylornithine + H2O <=> Acetate + L-Ornithine (R00669, EC 3.5.1.14). Catalysed by aminoacylase: TRIADDRAFT_50344.
Ethanol <=> Acetaldehyde. Ethanol + NADP+ <=> Acetaldehyde + NADPH + H+ (R00746, EC 1.1.1.2). Catalysed by alcohol dehydrogenase (NADP+): TRIADDRAFT_29280, TRIADDRAFT_34823, TRIADDRAFT_50776.
Ethanol <=> Acetaldehyde. Ethanol + NAD+ <=> Acetaldehyde + NADH + H+ (R00754, EC 1.1.1.1). Catalysed by S-(hydroxymethyl)glutathione dehydrogenase / alcohol dehydrogenase: TRIADDRAFT_55892; alcohol dehydrogenase, propanol-preferring: TRIADDRAFT_29716.
5-Phosphoribosylamine <=> 5-Phospho-alpha-D-ribose 1-diphosphate. 5-Phosphoribosylamine + Diphosphate + L-Glutamate <=> L-Glutamine + 5-Phospho-alpha-D-ribose 1-diphosphate + H2O (R01072, EC 2.4.2.14). Catalysed by amidophosphoribosyltransferase: TRIADDRAFT_25641.
L-Leucine <=> 4-Methyl-2-oxopentanoate. L-Leucine + 2-Oxoglutarate <=> 4-Methyl-2-oxopentanoate + L-Glutamate (R01090, EC 2.6.1.42). Catalysed by branched-chain amino acid aminotransferase: TRIADDRAFT_61621.
Butanoyl-CoA <=> Crotonoyl-CoA. Butanoyl-CoA + FAD <=> FADH2 + Crotonoyl-CoA (R01175, EC 1.3.3.6). Catalysed by acyl-CoA oxidase: TRIADDRAFT_18987, TRIADDRAFT_27529, TRIADDRAFT_27680, TRIADDRAFT_28074, TRIADDRAFT_34272, TRIADDRAFT_38001, TRIADDRAFT_61073, TRIADDRAFT_64114; short-chain 2-methylacyl-CoA dehydrogenase: TRIADDRAFT_19851, TRIADDRAFT_20131, TRIADDRAFT_33900, TRIADDRAFT_58518.
alpha-D-Glucose <=> beta-D-Glucose (R01602, EC 5.1.3.3). Catalysed by aldose 1-epimerase: TRIADDRAFT_28936.
beta-D-Glucose <=> beta-D-Glucose 6-phosphate. ATP + beta-D-Glucose <=> ADP + beta-D-Glucose 6-phosphate (R01600, EC 2.7.1.1). Catalysed by hexokinase: TRIADDRAFT_50939.
beta-D-Glucose <=> beta-D-Glucose 6-phosphate. beta-D-Glucose + ADP <=> beta-D-Glucose 6-phosphate + AMP (R09086, EC 2.7.1.147). Catalysed by ADP-dependent glucokinase: TRIADDRAFT_54192.
alpha-D-Glucose <=> alpha-D-Glucose 6-phosphate. ATP + alpha-D-Glucose <=> ADP + alpha-D-Glucose 6-phosphate (R01786, EC 2.7.1.1). Catalysed by hexokinase: TRIADDRAFT_50939.
(S)-3-Hydroxybutanoyl-CoA <=> Acetoacetyl-CoA. (S)-3-Hydroxybutanoyl-CoA + NAD+ <=> Acetoacetyl-CoA + NADH + H+ (R01975, EC 1.1.1.35). Catalysed by enoyl-CoA hydratase / 3-hydroxyacyl-CoA dehydrogenase / 3,2-trans-enoyl-CoA isomerase: TRIADDRAFT_63801.
2-Hexaprenyl-3-methyl-5-hydroxy-6-methoxy-1,4-benzoquinone <=> Ubiquinone-6. 2-Hexaprenyl-3-methyl-5-hydroxy-6-methoxy-1,4-benzoquinone + S-Adenosyl-L-methionine <=> Ubiquinone-6 + S-Adenosyl-L-homocysteine (R02175, EC 2.1.1.64). Catalysed by polyprenyldihydroxybenzoate methyltransferase / 3-demethylubiquinol 3-O-methyltransferase: TRIADDRAFT_61065.
Bilirubin <=> Bilirubin beta-diglucuronide. 2 UDP-glucuronate + Bilirubin <=> 2 UDP + Bilirubin beta-diglucuronide (R02389, EC 2.4.1.17). Catalysed by glucuronosyltransferase: TRIADDRAFT_13360, TRIADDRAFT_2130, TRIADDRAFT_22133, TRIADDRAFT_22929, TRIADDRAFT_30811, TRIADDRAFT_54143, TRIADDRAFT_54723, TRIADDRAFT_54724, TRIADDRAFT_54725, TRIADDRAFT_54728, TRIADDRAFT_56620, TRIADDRAFT_62079.
Long-chain acyl-CoA <=> Long-chain fatty acid. Long-chain acyl-CoA + H2O <=> Long-chain fatty acid + CoA (R09450, EC 3.1.2.2). Catalysed by acyl-coenzyme A thioesterase THEM4: TRIADDRAFT_52537; acyl-coenzyme A thioesterase 7: TRIADDRAFT_26354, TRIADDRAFT_58304, TRIADDRAFT_58305, TRIADDRAFT_58306.
Long-chain acyl-CoA <=> Long-chain alcohol. Long-chain acyl-CoA + 2 NADPH + 2 H+ <=> Long-chain alcohol + 2 NADP+ + CoA (R10104, EC 1.2.1.84). Catalysed by alcohol-forming fatty acyl-CoA reductase: TRIADDRAFT_32834.
(S)-3-Hydroxybutanoyl-CoA <=> Crotonoyl-CoA. (S)-3-Hydroxybutanoyl-CoA <=> Crotonoyl-CoA + H2O (R03026, EC 4.2.1.17). Catalysed by enoyl-CoA hydratase: TRIADDRAFT_52223; enoyl-CoA hydratase / 3-hydroxyacyl-CoA dehydrogenase / 3,2-trans-enoyl-CoA isomerase: TRIADDRAFT_63801; enoyl-CoA hydratase / long-chain 3-hydroxyacyl-CoA dehydrogenase: TRIADDRAFT_58079.
(S)-2-Methylbutanoyl-CoA <=> 2-Methylbut-2-enoyl-CoA. (S)-2-Methylbutanoyl-CoA + Acceptor <=> 2-Methylbut-2-enoyl-CoA + Reduced acceptor (R03172, EC 1.3.8.5). Catalysed by short-chain 2-methylacyl-CoA dehydrogenase: TRIADDRAFT_19851, TRIADDRAFT_20131, TRIADDRAFT_33900, TRIADDRAFT_58518.
Links (S)-2-Methylbutanoyl-CoA and CoA. (S)-2-Methylbutanoyl-CoA + Enzyme N6-(dihydrolipoyl)lysine <=> CoA + [Dihydrolipoyllysine-residue (2-methylpropanoyl)transferase] S-(2-methylbutanoyl)dihydrolipoyllysine (R03174, EC 2.3.1.168). Catalysed by 2-oxoisovalerate dehydrogenase E2 component (dihydrolipoyl transacylase): TRIADDRAFT_28052.
Lathosterol <=> 5alpha-Cholest-8-en-3beta-ol (R03353, EC 5.3.3.5). Catalysed by cholestenol Delta-isomerase: TRIADDRAFT_23897.
5-Phosphoribosylamine <=> 5'-Phosphoribosylglycinamide. ATP + 5-Phosphoribosylamine + Glycine <=> ADP + Orthophosphate + 5'-Phosphoribosylglycinamide (R04144, EC 6.3.4.13). Catalysed by phosphoribosylamine--glycine ligase / phosphoribosylglycinamide formyltransferase / phosphoribosylformylglycinamidine cyclo-ligase: TRIADDRAFT_61620.
5'-Phosphoribosylglycinamide <=> 5'-Phosphoribosyl-N-formylglycinamide. 10-Formyltetrahydrofolate + 5'-Phosphoribosylglycinamide <=> Tetrahydrofolate + 5'-Phosphoribosyl-N-formylglycinamide (R04325, EC 2.1.2.2). Catalysed by phosphoribosylamine--glycine ligase / phosphoribosylglycinamide formyltransferase / phosphoribosylformylglycinamidine cyclo-ligase: TRIADDRAFT_61620.
5'-Phosphoribosyl-N-formylglycinamide <=> 2-(Formamido)-N1-(5'-phosphoribosyl)acetamidine. ATP + 5'-Phosphoribosyl-N-formylglycinamide + L-Glutamine + H2O <=> ADP + Orthophosphate + 2-(Formamido)-N1-(5'-phosphoribosyl)acetamidine + L-Glutamate (R04463, EC 6.3.5.3). Catalysed by phosphoribosylformylglycinamidine synthase: TRIADDRAFT_56338.
2-(Formamido)-N1-(5'-phosphoribosyl)acetamidine <=> Aminoimidazole ribotide. ATP + 2-(Formamido)-N1-(5'-phosphoribosyl)acetamidine <=> ADP + Orthophosphate + Aminoimidazole ribotide (R04208, EC 6.3.3.1). Catalysed by phosphoribosylamine--glycine ligase / phosphoribosylglycinamide formyltransferase / phosphoribosylformylglycinamidine cyclo-ligase: TRIADDRAFT_61620.
1-(5-Phospho-D-ribosyl)-5-amino-4-imidazolecarboxylate <=> Aminoimidazole ribotide. 1-(5-Phospho-D-ribosyl)-5-amino-4-imidazolecarboxylate <=> Aminoimidazole ribotide + CO2 (R04209, EC 4.1.1.21). Catalysed by phosphoribosylaminoimidazole carboxylase / phosphoribosylaminoimidazole-succinocarboxamide synthase: TRIADDRAFT_56870.
1-(5-Phospho-D-ribosyl)-5-amino-4-imidazolecarboxylate <=> 1-(5'-Phosphoribosyl)-5-amino-4-(N-succinocarboxamide)-imidazole. ATP + 1-(5-Phospho-D-ribosyl)-5-amino-4-imidazolecarboxylate + L-Aspartate <=> ADP + Orthophosphate + 1-(5'-Phosphoribosyl)-5-amino-4-(N-succinocarboxamide)-imidazole (R04591, EC 6.3.2.6). Catalysed by phosphoribosylaminoimidazole carboxylase / phosphoribosylaminoimidazole-succinocarboxamide synthase: TRIADDRAFT_56870.
1-(5'-Phosphoribosyl)-5-amino-4-(N-succinocarboxamide)-imidazole <=> 1-(5'-Phosphoribosyl)-5-amino-4-imidazolecarboxamide. 1-(5'-Phosphoribosyl)-5-amino-4-(N-succinocarboxamide)-imidazole <=> Fumarate + 1-(5'-Phosphoribosyl)-5-amino-4-imidazolecarboxamide (R04559, EC 4.3.2.2). Catalysed by adenylosuccinate lyase: TRIADDRAFT_20946.
1-(5'-Phosphoribosyl)-5-amino-4-imidazolecarboxamide <=> 1-(5'-Phosphoribosyl)-5-formamido-4-imidazolecarboxamide. 10-Formyltetrahydrofolate + 1-(5'-Phosphoribosyl)-5-amino-4-imidazolecarboxamide <=> Tetrahydrofolate + 1-(5'-Phosphoribosyl)-5-formamido-4-imidazolecarboxamide (R04560, EC 2.1.2.3). Catalysed by phosphoribosylaminoimidazolecarboxamide formyltransferase / IMP cyclohydrolase: TRIADDRAFT_60868.
(2S,3S)-3-Hydroxy-2-methylbutanoyl-CoA <=> 2-Methylacetoacetyl-CoA. (2S,3S)-3-Hydroxy-2-methylbutanoyl-CoA + NAD+ <=> 2-Methylacetoacetyl-CoA + NADH + H+ (R04203, EC 1.1.1.178, 1.1.1.35). Catalysed by enoyl-CoA hydratase / 3-hydroxyacyl-CoA dehydrogenase / 3,2-trans-enoyl-CoA isomerase: TRIADDRAFT_63801; 3-hydroxyacyl-CoA dehydrogenase / 3-hydroxy-2-methylbutyryl-CoA dehydrogenase: TRIADDRAFT_22420, TRIADDRAFT_51183.
(2S,3S)-3-Hydroxy-2-methylbutanoyl-CoA <=> 2-Methylbut-2-enoyl-CoA. (2S,3S)-3-Hydroxy-2-methylbutanoyl-CoA <=> 2-Methylbut-2-enoyl-CoA + H2O (R04204, EC 4.2.1.17). Catalysed by enoyl-CoA hydratase: TRIADDRAFT_52223; enoyl-CoA hydratase / 3-hydroxyacyl-CoA dehydrogenase / 3,2-trans-enoyl-CoA isomerase: TRIADDRAFT_63801; enoyl-CoA hydratase / long-chain 3-hydroxyacyl-CoA dehydrogenase: TRIADDRAFT_58079.
Lathosterol <=> 7-Dehydrocholesterol. Lathosterol + 2 Ferrocytochrome b5 + Oxygen + 2 H+ <=> 7-Dehydrocholesterol + 2 Ferricytochrome b5 + 2 H2O (R07215, EC 1.14.19.20). Catalysed by Delta7-sterol 5-desaturase: TRIADDRAFT_18639.
1,7-Dimethylxanthine <=> 1,7-Dimethyluric acid. 1,7-Dimethylxanthine + Oxygen + H2O <=> 1,7-Dimethyluric acid + Hydrogen peroxide (R07977, EC 1.17.3.2). Catalysed by xanthine dehydrogenase/oxidase: TRIADDRAFT_26553, TRIADDRAFT_26606, TRIADDRAFT_27111, TRIADDRAFT_57138.
alpha-D-Glucose <=> alpha-D-Glucose 6-phosphate. alpha-D-Glucose + ADP <=> alpha-D-Glucose 6-phosphate + AMP (R09085, EC 2.7.1.147). Catalysed by ADP-dependent glucokinase: TRIADDRAFT_54192.
Very-long-chain (3R)-3-hydroxyacyl-CoA <=> Very-long-chain 3-oxoacyl-CoA. Very-long-chain (3R)-3-hydroxyacyl-CoA + NADP+ <=> Very-long-chain 3-oxoacyl-CoA + NADPH + H+ (R10826, EC 1.1.1.330). Catalysed by 17beta-estradiol 17-dehydrogenase / very-long-chain 3-oxoacyl-CoA reductase: TRIADDRAFT_26050, TRIADDRAFT_56757.
Very-long-chain (3R)-3-hydroxyacyl-CoA <=> Very-long-chain trans-2,3-dehydroacyl-CoA. Very-long-chain (3R)-3-hydroxyacyl-CoA <=> Very-long-chain trans-2,3-dehydroacyl-CoA + H2O (R10827, EC 4.2.1.134). Catalysed by very-long-chain (3R)-3-hydroxyacyl-CoA dehydratase: TRIADDRAFT_54534, TRIADDRAFT_64088.
Very-long-chain trans-2,3-dehydroacyl-CoA <=> Very-long-chain acyl-CoA. Very-long-chain acyl-CoA + NADP+ <=> Very-long-chain trans-2,3-dehydroacyl-CoA + NADPH + H+ (R10828, EC 1.3.1.93). Catalysed by very-long-chain enoyl-CoA reductase: TRIADDRAFT_29423.
UDP-glucose <=> D-Glucose 1-phosphate. UDP-glucose + H2O <=> UMP + D-Glucose 1-phosphate (R00287, EC 3.6.1.9). Catalysed by ectonucleotide pyrophosphatase/phosphodiesterase family member 1/3: TRIADDRAFT_58865, TRIADDRAFT_58867, TRIADDRAFT_58868, TRIADDRAFT_64138.
UDP-glucose <=> D-Glucose 1-phosphate. UTP + D-Glucose 1-phosphate <=> Diphosphate + UDP-glucose (R00289, EC 2.7.7.9). Catalysed by UTP--glucose-1-phosphate uridylyltransferase: TRIADDRAFT_32175.
UDP-glucose <=> Amylose. UDP-glucose + Amylose <=> UDP + Amylose (R00292, EC 2.4.1.11). Catalysed by glycogen synthase: TRIADDRAFT_20144; glycogenin: TRIADDRAFT_30669, TRIADDRAFT_53929.
D-Fructose <=> D-Fructose 6-phosphate. ATP + D-Fructose <=> ADP + D-Fructose 6-phosphate (R00760, EC 2.7.1.1). Catalysed by hexokinase: TRIADDRAFT_50939.
Sucrose <=> D-Fructose. Sucrose + H2O <=> D-Fructose + D-Glucose (R00801, EC 3.2.1.10, 3.2.1.20, 3.2.1.48). Catalysed by alpha-glucosidase: TRIADDRAFT_21692, TRIADDRAFT_26932; sucrase-isomaltase: TRIADDRAFT_25103; maltase-glucoamylase: TRIADDRAFT_37758; lysosomal alpha-glucosidase: TRIADDRAFT_10696, TRIADDRAFT_56702.
(S)-3-Methyl-2-oxopentanoic acid + Enzyme N6-(lipoyl)lysine <=> [Dihydrolipoyllysine-residue (2-methylpropanoyl)transferase] S-(2-methylbutanoyl)dihydrolipoyllysine + CO2 (R04225, EC 1.2.4.4). Catalysed by 2-oxoisovalerate dehydrogenase E1 component subunit alpha: TRIADDRAFT_63370; 2-oxoisovalerate dehydrogenase E1 component subunit beta: TRIADDRAFT_25751.
Episterol + 2 Ferrocytochrome b5 + Oxygen + 2 H+ <=> 5,7,24(28)-Ergostatrienol + 2 Ferricytochrome b5 + 2 H2O (R07505). Catalysed by Delta7-sterol 5-desaturase: TRIADDRAFT_18639.
Enzyme N6-(dihydrolipoyl)lysine + NAD+ <=> Enzyme N6-(lipoyl)lysine + NADH + H+ (R07618, EC 1.8.1.4). Catalysed by dihydrolipoyl dehydrogenase: TRIADDRAFT_63944.

Other genes on the map
TRIADDRAFT_61347: hypothetical protein [K13997]
TRIADDRAFT_57924: hypothetical protein [K15759; EC 3.1.3.7]
TRIADDRAFT_55440: hypothetical protein [K20247; EC 4.4.1.36]

Name of this pathway: Biosynthesis of secondary metabolites - Trichoplax adhaerens (placozoan)
KEGG pathway tad01110

Modules complete in this genome
C10-C20 isoprenoid biosynthesis, non-plant eukaryotes (M00367)
